One subsystem of m9-EX_T4hcinnm_e:4.04Context_Model (extrevaro/e-merlin), a genome-scale metabolic model of Pseudomonas putida KT2440: 4 reactions and 7 genes.
The model file names no subsystems; reactions are grouped by the subsystem or pathway that their identifiers have in BiGG, VMH, KEGG or MetaCyc, so a group may be only a fragment of its pathway.

reaction | equation | compartment | EC | gene rule | PMID
Cytochrome c reductase  pqq dependent | 2 Ferricytochrome c C42H52FeN8O6S2 [cytosol] + Reduced pyrroloquinoline-quinone [periplasm] → 2 Ferrocytochrome c C42H53FeN8O6S2 [cytosol] + Pyrroloquinoline-quinone [periplasm] | several | - | PP_2675 | -
Glycol dehydrogenase  forward rxn  ethanol   acetaldehyde | Glycol + Pyrroloquinoline-quinone → Glycolaldehyde + Reduced pyrroloquinoline-quinone | periplasm | - | PP_2674 or PP_2679 | -
Phenethylamine pqq  oxidoreductase  deaminating | H2O + Phenethylamine + Pyrroloquinoline-quinone → Ammonium + Phenylacetaldehyde + Reduced pyrroloquinoline-quinone | periplasm | - | PP_3459 and PP_3460 and PP_3461 and PP_3462 | -
PhenylethylalcoholPQQ oxidoreductase | Phenylethyl alcohol + Pyrroloquinoline-quinone → Phenylacetaldehyde + Reduced pyrroloquinoline-quinone | periplasm | - | PP_2674 or PP_2679 | -

Subsystem: Aromatic Compounds Degradation, Phenylacetyl CoA Catabolom